Pathway: D-Amino acid metabolism - Prochlorococcus marinus MIT 9313
KEGG pathway pmt00470
Organism: Prochlorococcus marinus MIT 9313 (Prokaryotes > Bacteria > Cyanobacteriota > Prochlorococcus)
The steps and any description are KEGG's general ones. This genome's genes are matched to them by orthology.
Class: Metabolism > Metabolism of other amino acids

Reactions
  L-Alanine <=> D-Alanine (R00401, EC 5.1.1.1). Catalysed by alanine racemase: PMT_1763.
  D-Alanine => D-Alanyl-D-alanine. ATP + 2 D-Alanine <=> ADP + Orthophosphate + D-Alanyl-D-alanine (R01150, EC 6.3.2.4). Catalysed by D-alanine-D-alanine ligase: PMT_0322.
  D-Glutamine => D-Glutamate. D-Glutamine + H2O <=> D-Glutamate + Ammonia (R01579, EC 3.5.1.2). Catalysed by phosphoribosylformylglycinamidine synthase subunit PurQ / glutaminase: PMT_0539.
  D-Glutamate => UDP-N-acetylmuramoyl-L-alanyl-D-glutamate. ATP + UDP-N-acetylmuramoyl-L-alanine + D-Glutamate <=> ADP + Orthophosphate + UDP-N-acetylmuramoyl-L-alanyl-D-glutamate (R02783, EC 6.3.2.9). Catalysed by UDP-N-acetylmuramoylalanine--D-glutamate ligase: PMT_1434.
  L-Glutamate <=> D-Glutamate (R00260, EC 5.1.1.3). Catalysed by glutamate racemase: PMT_0393.
  LL-2,6-Diaminoheptanedioate <=> meso-2,6-Diaminoheptanedioate (R02735, EC 5.1.1.7). Catalysed by diaminopimelate epimerase: PMT_0716.
  meso-2,6-Diaminoheptanedioate => L-Lysine. meso-2,6-Diaminoheptanedioate <=> L-Lysine + CO2 (R00451, EC 4.1.1.20). Catalysed by diaminopimelate decarboxylase: PMT_1059.
